1496.6001.PATRIC.KEGGprot.bhi (csbl/cdifficile_diet_interactions): Reactions with no subsystem
Organism: an organism or community that the file does not name
105 reactions and 180 genes.
Gene identifiers with a prefix, such as micg:GJV80_20440, appear to be sequence matches in KEGG and can belong to other species.

reaction | equation | compartment | EC | gene rule | PMID
rxn02875_c: N-Acetylmuramoyl-Ala amidohydrolase | N-Acetylmuramoyl-Ala + H2O <-> N-Acetyl-D-muramoate + L-Alanine | cytosol | 3.5.1.28 | micg:GJV80_20440 or bacy:QF06_16205 or pih:UB51_12305 or aqt:FN924_06715 or cbol:CGC65_22710 or cdf:CD630_27840 or cpo:COPRO5265_1143 or cdc:CD196_2625 or cdc:CD196_1488 or cdc:CD196_0734 or pdc:CDIF630_02416 or cdrk:B9W14_18950 or cdf:CD630_01060 or ctyk:CTK_C04630 or ctyk:CTK_C04620 or aur:HMPREF9243_1865 or csq:CSCA_5254 or pdc:CDIF630_03047 or hmo:HM1_2867 or cbk:CLL_A3205 or cdf:CD630_35630 or bacq:DOE78_23035 or pdc:CDIF630_03024 or eat:EAT1b_2208 or meku:HUW50_01510 or phx:KGNDJEFE_00736 or ddr:Deide_2p01850 or cdf:CD630_18980 or roc:HF520_02550 or carg:RSJ17_10895 or cno:NT01CX_2157 | -
protein_rxn: Protein biosynthesis | 0.5 L-Leucine + 0.05 L-Tryptophan + 0.5 L-Valine + 0.5 L-Alanine + 0.25 L-Arginine + 0.5 L-Asparagine + 0.5 L-Aspartate + 0.05 L-Cysteine + 0.25 L-Glutamine + 0.5 L-Glutamate + 0.5 Glycine + 0.05 L-Histidine + 0.5 L-Isoleucine + 0.5 L-Lysine + 0.25 L-Methionine + 0.5 L-Phenylalanine + 0.25 L-Proline + 0.5 L-Serine + 0.5 L-Threonine + 0.25 L-Tyrosine + H2O + 20 ATP -> Protein biosynthesis + 20 ADP + 20 Phosphate | cytosol | - | - | -
biomass_GmPos: Biomass Reaction | 0.4 Protein biosynthesis + 0.15 RNA transcription + 0.05 DNA replication + 0.05 Lipid + 0.2 Cell Wall polymer + 0.2 Cofactor Pool + 20 H2O + 20 ATP -> Biomass + 20 ADP + 20 Phosphate | cytosol | - | - | -
rxn06429_c: NADH:(quinone-acceptor) oxidoreductase | Vitamin K + NADH + H+ <-> Reduced Vitamin K + NAD | cytosol | 1.6.5.2 | bbp:BBPR_1114 or mhi:Mhar_2273 or cdf:CD630_08100 or rpj:N234_36945 or dto:TOL2_C35980 or cdc:CD196_1330 or dat:HRM2_16600 or dwd:DSCW_49790 | -
rxn31478_c: Sterol Nadph Oxygen Oxidoreductase 14 Methyl Cleaving | 2 NADPH + 3 O2 + 2 Obtusifoliol -> 2 NADP + 2 delta8,14 -Sterol + 2 H2O + 2 Formate + 4 H+ | cytosol | - | mmob:F6R98_20975 | -
rxn31477_c: Lanosterol Nadph Oxygen Oxidoreductase 14 Methyl Cleaving | 2 Lanosterol + 2 NADPH + 3 O2 -> 2 4,4-Dimethyl-5alpha-cholesta-8,14,24-trien-3beta-ol + 2 H2O + 2 NADP + 2 Formate + 4 H+ | cytosol | - | mmob:F6R98_20975 | -
rxn26310_c: Pled | 2 GTP <-> cdiGMP + 2 PPi + 2 H+ | cytosol | 2.7.7.65 | gtl:EP073_00665 or ptn:PTRA_a3180 or mls:MSLAZ_1145 or kst:KSMBR1_1896 or marn:LN42_03890 or mbu:Mbur_1899 or mfz:AOB57_012800 or mbu:Mbur_2108 or ome:OLMES_3581 or ful:C4N20_05215 or mev:Metev_1159 or nap:C3L23_05350 or taf:THA_710 or tjr:TherJR_1765 or wen:wHa_01880 or aell:AELL_1564 or ddf:DEFDS_0740 or brn:D1F64_13535 or afl:Aflv_1936 or sul:SYO3AOP1_1477 or csq:CSCA_1944 or gpa:GPA_18190 or cpaf:C6V80_04745 or pdc:CDIF630_00650 or cthd:CDO33_10005 or ahs:AHALO_2094 or nap:C3L23_00405 or mpy:Mpsy_3013 or dei:C4375_17490 or arb:A9P82_06070 or jal:BZG29_19220 or pcar:PC2016_2763 or mgm:Mmc1_2943 or hebr:AEBR_0662 or aar:Acear_0873 or emt:CPZ25_011810 or acp:A2cp1_2397 or pseg:D3H65_14115 or orm:HTY61_05640 or pht:BLM14_10260 or mmaz:MmTuc01_3093 or mzi:HWN40_06070 or mpz:Marpi_0688 or mpli:E1742_00420 or clj:CLJU_c28290 | -
rxn26073_c: Phosphodiesterase (Misleading) | H2O + cdiGMP <-> 5'-Phosphoguanylyl(3'->5')guanosine + H+ | cytosol | 3.1.4.52 | enr:H650_10540 or ksc:CD178_02739 or vas:GT360_09370 or esc:Entcl_0775 or cko:CKO_00437 or kna:B0W47_00965 or pzu:PHZ_c0552 | -
rxn31312_c: 2-oxoglutarate synthase | Succinyl-CoA + Reducedferredoxin + CO2 + H+ <-> Oxidizedferredoxin + CoA + 2-Oxoglutarate | cytosol | 1.2.7.3 | cdf:CD630_01150 or cdf:CD630_21980 or pfu:PF1771 or pdc:CDIF630_02672 or cdf:CD630_01160 or cdf:CD630_01170 or cdf:CD630_01180 or pdc:CDIF630_02670 or pdc:CDIF630_02431 or cdf:CD630_21991 or cdf:CD630_21970 or pdc:CDIF630_02669 or pdc:CDIF630_02671 | -
rxn31394_c: Udp Glucose Nad 6 Oxidoreductase | H2O + NAD + UDP-glucose -> UDPglucuronate + NADH + 4 H+ | cytosol | - | cdf:CD630_27710 | -
rxn16221_c: CTP:tRNA cytidylyltransferase | CTP + tRNA with a 3' cytidine <-> tRNA with a 3' CC + PPi + H+ | cytosol | 2.7.7.72 | taci:TDSAC_1224 or cdf:CD630_24660 or carg:RSJ17_11065 | -
rxn16223_c: ATP:tRNA adenylyltransferase | tRNA with a 3' CC + ATP <-> tRNA with a 3' CCA end + PPi + H+ | cytosol | 2.7.7.72 | taci:TDSAC_1224 or cdf:CD630_24660 or carg:RSJ17_11065 | -
rxn15078_c: 6-Phospho-Beta-D-Glucosyl-(1->4)-D-Glucose 6-Phosphoglucohydrolase | cellobiose 6-phoshate + H2O <-> beta-D-Glucose + beta-D-Glucose 6-phosphate | cytosol | 3.2.1.86 | cdc:CD196_2927 or cdf:CD630_30950 or cdf:CD630_28820 or cdf:CD630_08180 or cdf:CD630_31150 or cdf:CD630_31240 or pdc:CDIF630_03362 or cdf:CD630_30960 or cdf:CD630_03890 | -
rxn06425_c: Diphthine:ammonia ligase (ADP-forming) | Diphthine + ATP + NH3 <-> Diphthamide + ADP + Phosphate + H+ | cytosol | 6.3.1.14, 6.3.2.22 | pdc:CDIF630_01578 | -
rxn31408_c: Hydrogen Sulfide Nadp Oxidoreductase | 3 H2O + NADP + H2S <-> Sulfite + NADPH + 5 H+ | cytosol | - | cdf:CD630_22330 or cdf:CD630_22310 or cdf:CD630_22320 or tsh:Tsac_1655 | -
rxn33241_c: O3-Acetyl-L-serine acetate-lyase (adding hydrogen sulfide) | H2S2O3 + O-Acetyl-L-serine + trdrd <-> Acetate + H+ + Sulfite + L-Cysteine + trdox | cytosol | 2.5.1.47, 2.5.1.49 | cdf:CD630_16650 or pfla:Pflav_073950 or cdf:CD630_15940 or cdf:CD630_18250 | -
rxn00265_c: Citrate Oxaloacetate-Lyase (Forming Acetate From The Pro-S Carboxymethyl Group Of Citrate) | Citrate <-> Acetate + Oxaloacetate | cytosol | 4.1.3.6 | rhb:NY08_5174 | -
rxn09310_c: thiazole phosphate synthesis | ATP + L-Tyrosine + L-Cysteine + 1-deoxy-D-xylulose5-phosphate -> 4-Hydroxy-benzylalcohol + H2O + CO2 + PPi + AMP + L-Alanine + 2 H+ + 4-Methyl-5--2-phosphoethyl-thiazole | cytosol | - | - | -
rxn12239_c: 4-hydroxy-benzyl-alcohol dehydrogenase | NAD + 4-Hydroxy-benzylalcohol <-> NADH + H+ + p-Hydroxybenzaldehyde | cytosol | - | - | -
rxn32425_c: Cyanoglycoside glucohydrolase | Cyanoglycoside + H2O <-> Cyanohydrin + D-Glucose | cytosol | 3.2.1.21 | noa:BKM31_32915 or now:GBF35_11770 | -
rxn33884_c: Cytochrome C Oxidase | 4 Cytochrome c2+ + O2 + 4 H+ <-> 4 Cytochrome c3+ + 2 H2O | cytosol | 1.7.2.1, 1.9.3.1 | hhy:Halhy_4875 | -
rxn03282_c: rxn03282 | 5beta-Cholestane-3alpha,7alpha,26-triol + NAD <-> 3alpha,7alpha-Dihydroxy-5beta-cholestan-26-al + NADH + H+ | cytosol | 1.1.1.1 | toc:Toce_0214 or phy:AJ81_06075 | -
rxn33557_c: 3alpha,7alpha-Dihydroxy-5beta-cholestan-26-al:NAD+ oxidoreductase | H2O + NAD + 3alpha,7alpha-Dihydroxy-5beta-cholestan-26-al <-> 3alpha,7alpha-Dihydroxy-5beta-cholestanate + NADH + 2 H+ | cytosol | 1.2.1.3 | cdf:CD630_22060 | -
rxn03372_c: ATP:adenylylsulfate 3'-phosphotransferase | Adenylylselenate + ATP <-> 3'-Phosphoadenylylselenate + ADP + H+ | cytosol | 2.7.1.25 | siw:GH266_22410 or dvn:HQ394_03370 or azz:DEW08_13305 or age:AA314_06455 or cace:CACET_c13400 | -
rxn01684_c: Purine-Nucleoside:Phosphate Ribosyltransferase | Purine + Ribose 1-phosphate -> Nebularine + Phosphate | cytosol | 2.4.2.1 | ols:Olsu_1422 or cdc:CD196_1084 | -
rxn06485_c: tRNA-guanine:queuine tRNA-ribosyltransferase | Base Q + tRNA guanine <-> tRNA queuine + Guanine | cytosol | 2.4.2.29 | cdf:CD630_28020 or psf:PSE_3210 | -
rxn16485_c: UDP-glucose:ditrans,octacis-undecaprenyl-phosphate glucose phosphotransferase | (2Z,6Z,10Z,14Z,18Z,22Z,26Z,30Z,34E,38E)-3,7,11,15,19,23,27,31,35,39,43-undecamethyltetratetraconta-2,6,10,14,18,22,26,30,34,38,42-undecaen-1-yl phosphate + UDP-glucose <-> alpha-D-Glucopyranosyl-diphospho-ditrans,octacis-undecaprenol + UMP | cytosol | 2.7.8.31 | pbor:BSF38_00473 | -
rxn15882_c: ATP:N-acetyl-D-glucosamine 1-phosphotransferase | ATP + N-Acetyl-beta-D-glucosamine <-> 2-acetamido-2-deoxy-1-O-phosphonato-alpha-D-glucopyranose + ADP + H+ | cytosol | 2.7.1.162 | mro:MROS_1678 or rtr:RTCIAT899_CH00165 | -
rxn38078_c: Dihydrolipoamide Dehydrogenase | Dihydrolipoamide + NAD <-> NADH + H+ + Lipoamide | cytosol | 1.8.1.4 | cdc:CD196_0040 or cdf:CD630_07230 | -
rxn30541_c: 3-Methyl-2-Oxobutanoate:Lipoamide Oxidoreductase(Decarboxylating And Acceptor-2-Methylpropanoylating) | Lipoamide + H+ + 3-Methyl-2-oxobutanoate -> S-(2-Methylpropionyl)-dihydrolipoamide + CO2 | cytosol | 1.2.4.4 | vbs:EGM51_15505 | -
rxn31250_c: 2-oxoisovalerate dehydrogenase, putative / 3-methyl-2-oxobutanoate dehydrogenase, putative / branched-chain alpha-keto acid dehydrogenase E1 alpha subunit, putative | 2-Oxo-3-methylvalerate + H+ + Lipoamide <-> S-(2-Methylbutanoyl)-dihydrolipoamide + CO2 | cytosol | 1.2.4.4 | vbs:EGM51_15505 | -
rxn38276_c: PYRUVATEDECARB-RXN | Pyruvate + H+ + Lipoamide -> CO2 + S-Acetyldihydrolipoamide | cytosol | 1.2.4.1 | lhf:JCM16775_0837 or lgo:JCM16774_1759 | -
rxn04051_c: precorrin-6Y C5,15-methyltransferase (decarboxylating) | Cobalt-precorrin 6B + 2 S-Adenosyl-L-methionine <-> Cobalt-precorrin 8 + CO2 + 2 S-Adenosyl-homocysteine + H+ | cytosol | 2.1.1.132 | cdf:CD630_34270 or mfs:MFS40622_0928 or cdf:CD630_34280 | -
rxn03378_c: Se-Adenosylselenohomocysteine hydrolase | Se-Adenosylselenohomocysteine + H2O <-> Selenohomocysteine + Adenosine | cytosol | 3.3.1.1 | prg:RB151_009590 | -
rxn06522_c: Monocarboxylic acid amide amidohydrolase | Monocarboxylic acid amide + H2O <-> NH3 + Carboxylic acid | cytosol | 3.5.1.4 | vei:Veis_0353 or fbt:D770_25305 or lagg:B0E33_10030 | -
rxn32810_c: 3'(2'),5'-BISPHOSPHATE-NUCLEOTIDASE-RXN | H2O + Adenosine 3-5-bisphosphate -> Phosphate + AMP | cytosol | 3.1.3.7 | oho:Oweho_1258 or kst:KSMBR1_2007 or txy:Thexy_1257 or pdf:CD630DERM_13110 or dal:Dalk_2742 | -
rxn31792_c: (S)-2-Aceto-2-hydroxybutanoate pyruvate-lyase (carboxylating) | 2-Hydroxyethyl-ThPP + 2-Oxobutyrate <-> TPP + 2-Aceto-2-hydroxybutanoate | cytosol | 2.2.1.6 | cdf:CD630_15660 | -
rxn33391_c: 2-Acetolactate pyruvate-lyase (carboxylating) | Pyruvate + 2-Hydroxyethyl-ThPP <-> TPP + ALCTT | cytosol | 2.2.1.6 | cdf:CD630_15660 | -
rxn32605_c: dTDPglucose 4-epimerase | dTDPglucose <-> dTDP-galactose | cytosol | 5.1.3.2 | cdc:CD196_2555 | -
rxn14132_c: [enzyme]-S-sulfanylcysteine:tRNA-uridine sulfurtransferase(ATP-hydrolysing) | tRNA uridine + C15812 + ATP <-> tRNA containing s2U + C15811 + PPi + AMP | cytosol | 2.8.1.4 | pdc:CDIF630_01434 or rxy:Rxyl_1354 | -
rxn33497_c: Fructokinase | ATP + D-Fructose <-> ADP + H+ + D-fructose-6-phosphate | cytosol | 2.7.1.1, 2.7.1.4 | cdf:CD630_18060 | -
rxn31437_c: Nicotinate Nucleotide Pyrophosphate Phosphoribosyltransferase Carboxylating | H+ + 5 PRPP + 3 Quinolinate -> 6 PPi + 13 CO + 3 Nicotinate ribonucleotide | cytosol | - | pdc:CDIF630_02610 | -
rxn12080_c: acetyl-CoA:corrinoid protein O-acetyltransferase | Corrinoid + Acetyl-CoA + 2 H+ <-> Methylcorrinoid + CoA + CO | cytosol | 2.3.1.169 | cdf:CD630_07280 | -
rxn06817_c: (5-L-Glutamyl)-Peptide:Se-Methylselenocysteine 5-Glutamyltransferase | Se-Methylselenocysteine + (5-L-Glutamyl)-peptide <-> 5-L-Glutamyl-Se-methylselenocysteine + Peptide | cytosol | 2.3.2.2 | cdf:CD630_15340 | -
rxn31675_c: gamma-glutamyltranspeptidase family protein | Leukotriene C4 + H2O <-> LTD4 + 2-Aminoglutaric acid | cytosol | 2.3.2.2 | cdf:CD630_15340 | -
rxn31443_c: Gamma Glutamyl Beta Aminopropiononitrile Amidohydrolase | 2-Aminoglutaric acid + H+ + L-3-Cyanoalanine -> gamma-Glutamyl-3-aminopropiononitrile + H2O + CO2 | cytosol | - | cdf:CD630_15340 | -
rxn11663_c: 4-(phosphonooxy)threonine:NAD oxidoreductase | NAD + 4-(Phosphonooxy)-threonine -> NADH + CO2 + 3-Amino-2-oxopropyl phosphate | cytosol | 1.1.1.262 | rhj:HZY79_12550 | -
rxn28381_c: Histidinol dehydrogenase | H2O + 2 NAD + L-Histidinol <-> 2 NADH + 3 H+ + L-Histidine | cytosol | 1.1.1.23 | cdf:CD630_15820 | -
rxn35518_c: Aconitate Hydratase, Glyoxysome | Citrate <-> Isocitrate | cytosol | 4.2.1.3 | cdf:CD630_08330 | -
rxn32956_c: 2-Propyn-1-al:NAD+ oxidoreductase | 2-Propyn-1-al + H2O + NAD <-> Propynoate + NADH + 2 H+ | cytosol | 1.2.1.3 | cdf:CD630_22060 | -
rxn31397_c: Methanol Hydrogen Peroxide Oxidoreductase | Methanol + H2O2 -> Formaldehyde + 2 H2O | cytosol | 1.11.1.21, 1.11.1.6, 1.11.1.7 | rsa:RSal33209_0845 | -
rxn16520_c: UDP-N-acetyl-D-glucosamine:protein-O-beta-N-acetyl-D-glucosaminyl transferase | [Protein]-L-serine + UDP-N-acetylglucosamine <-> [Protein]-3-O-(N-acetyl-D-glucosaminyl)-L-serine + UDP | cytosol | 2.4.1.255 | aba:Acid345_4728 | -
rxn03264_c: Atp:L-Selenomethione S-Adenosyltransferase | H2O + ATP + Selenomethionine <-> Se-Adenosylselenomethionine + Phosphate + PPi + H+ | cytosol | 2.5.1.6 | cdf:CD630_01300 | -
rxn08295_c: diacylglycerol kinase (n-C14:0) | 1,2-Diacyl-sn-glycerol ditetradecanoyl + ATP <-> 1,2-ditetradecanoyl-sn-glycerol 3-phosphate + ADP | cytosol | 2.7.1.107 | - | -
rxn09124_c: Phospholipase A1 (phosphatidate, n-C14:0) (periplasm) | H2O + 1,2-ditetradecanoyl-sn-glycerol 3-phosphate <-> Myristic acid + 2-tetradecanoyl-sn-glycerol 3-phosphate + H+ | cytosol | 3.1.1.32 | - | -
rxn08818_c: Lysophospholipase L2 (2-acylglycerophosphotidate, n-C14:0) | H2O + 2-tetradecanoyl-sn-glycerol 3-phosphate <-> 2 H+ + Glycerol-3-phosphate + Myristic acid | cytosol | 3.1.1.5 | - | -
rxn09109_c: Phosphatidylglycerol synthase (n-C14:0) | CDP-1,2-ditetradecanoylglycerol + Glycerol-3-phosphate <-> CMP + Phosphatidylglycerophosphate ditetradecanoyl | cytosol | 2.7.8.5 | - | -
lipid_rxn: Lipid composition | 0.005 Phosphatidylglycerophosphate ditetradecanoyl + 0.005 Phosphatidylglycerophosphate dihexadecanoyl + 0.005 Phosphatidylglycerol dioctadecanoyl + 0.005 Diglucosyl-1,2 dipalmitoylglycerol + 0.005 Monoglucosyl-1,2 dipalmitoylglycerol + 0.005 Diglucosyl-1,2 dimyristoylglycerol + 0.005 Monoglucosyl-1,2 dimyristoylglycerol -> Lipid | cytosol | - | - | -
rxn08820_c: Lysophospholipase L2 (2-acylglycerophosphotidate, n-C16:0) | H2O + 2-hexadecanoyl-sn-glycerol 3-phosphate <-> 2 H+ + Glycerol-3-phosphate + Palmitate | cytosol | 3.1.1.5 | - | -
rxn08801_c: Lysophospholipase L1 (2-acylglycerophosphotidate, n-C18:0) (periplasm) | 1-octadecanoyl-sn-glycerol 3-phosphate + H2O <-> H+ + Glycerol-3-phosphate + ocdca | cytosol | 3.1.1.5 | - | -
rxn09111_c: Phosphatidylglycerol synthase (n-C16:0) | Glycerol-3-phosphate + CDP-1,2-dihexadecanoylglycerol <-> CMP + Phosphatidylglycerophosphate dihexadecanoyl | cytosol | 2.7.8.5 | - | -
rxn09149_c: Phospholipase A2 (phosphatidate, n-C18:0) (periplasm) | 1,2-dioctadecanoyl-sn-glycerol 3-phosphate + H2O <-> 2 H+ + ocdca + 1-octadecanoyl-sn-glycerol 3-phosphate | cytosol | 3.1.1.4 | - | -
rxn09126_c: Phospholipase A1 (phosphatidate, n-C16:0) (periplasm) | H2O + 1,2-dihexadecanoyl-sn-glycerol 3-phosphate <-> 2-hexadecanoyl-sn-glycerol 3-phosphate + H+ + Palmitate | cytosol | 3.1.1.32 | - | -
rxn08200_c: CDP-Diacylglycerol pyrophostatase (n-C14:0) | CDP-1,2-ditetradecanoylglycerol + H2O <-> CMP + H+ + 1,2-ditetradecanoyl-sn-glycerol 3-phosphate | cytosol | 3.6.1.26 | - | -
dna_rxn: DNA replication | dATP + 0.5 dCTP + TTP + 0.5 dGTP + 4 ATP + H2O -> DNA replication + 4 ADP + 4 Phosphate + PPi | cytosol | - | - | -
rxn28460_c: Protoporphyrinogen oxidase | 3 O2 + 6 H+ + ProtoporphyrinogenIX <-> 6 H2O + Protoporphyrin | cytosol | 1.3.3.4 | - | -
rxn09180_c: protoporphyrinogen oxidase (anaerobic) | 3 Fumarate + ProtoporphyrinogenIX <-> 3 Succinate + Protoporphyrin | cytosol | 1.3.3.4 | - | -
peptidoglycan_rxn: Peptidoglycan synthesis | Undecaprenyl-diphospho-N-acetylmuramoyl-(N-acetylglucosamine)-L-alanyl-gamma-D-glutamyl-L-lysyl-D-alanyl-D-alanine + Undecaprenyl-diphospho-N-acetylmuramoyl--N-acetylglucosamine-L-ala-D-glu-meso-2-6-diaminopimeloyl-D-ala-D-ala + 4 ATP + H2O -> generic peptidoglycan (mass) + Bactoprenyl diphosphate + 0.5 D-Alanine + 4 ADP + 4 Phosphate | cytosol | - | - | -
GmPos_cellwall: Gram positive cell wall biosynthesis | 0.05 Teichoic acid + 1.5 generic peptidoglycan (mass) -> Cell Wall polymer | cytosol | - | - | -
rna_rxn: RNA transcription | 0.5 CTP + 0.5 UTP + 2 ATP + 0.5 GTP + H2O -> RNA transcription + 2 ADP + 2 Phosphate + PPi | cytosol | - | - | -
rxn17091_c: 4-Hydroxybenzoate,Nad(P)H:Oxygen Oxidoreductase (1-Hydroxylating, Decarboxylating) | NADH-P-OR-NOP + O2 + 2 H+ + 4-Hydroxybenzoate <-> NAD(P)+ + H2O + CO2 + Quinol | cytosol | 1.14.13.64 | - | -
rxn18920_c: 4-Aminobenzoate Hydroxylase | O2 + 2 H+ + ABEE + NADH-P-OR-NOP <-> p-Aminophenol + H2O + CO2 + NAD(P)+ | cytosol | 1.14.13.27 | - | -
rxn08202_c: CDP-Diacylglycerol pyrophostatase (n-C16:0) | CDP-1,2-dihexadecanoylglycerol + H2O <-> 1,2-dihexadecanoyl-sn-glycerol 3-phosphate + CMP + H+ | cytosol | 3.6.1.26 | - | -
rxn34879_c: diacylglycerol kinase (n-C16:0) | 1,2-Diacyl-sn-glycerol dihexadecanoyl + ATP <-> ADP + 1,2-dihexadecanoyl-sn-glycerol 3-phosphate | cytosol | 2.7.1.107 | - | -
rxn10095_c: 4-amino-2-methyl-5-phosphomethylpyrimidine synthetase | H2O + AIR -> 2 Formate + 4 H+ + 4-Amino-5-phosphomethyl-2-methylpyrimidine | cytosol | - | - | -
rxn38867_c: Deoxycytidine kinase | dGTP + Deoxycytidine <-> ADP + H+ + dCMP | cytosol | 2.7.1.74 | - | -
rxn10280_c: palmitoyl-UDP-glucosyltransferase (monoglucosyl) | UDP-glucose + 1,2-Diacyl-sn-glycerol dihexadecanoyl <-> UDP + Monoglucosyl-1,2 dipalmitoylglycerol | cytosol | - | - | -
rxn10271_c: palmitoyl-UDP-glucosyltransferase (diglucosyl) | UDP-glucose + Monoglucosyl-1,2 dipalmitoylglycerol <-> UDP + Diglucosyl-1,2 dipalmitoylglycerol | cytosol | - | - | -
teichoicacid_rxn: Teichoic acid biosynthesis | N-Acetyl-beta-D-mannosaminyl-1,4-N-acetyl-D- glucosaminyldiphosphoundecaprenol + CDPglycerol -> CMP + Teichoic acid | cytosol | - | - | -
rxn35958_c: alcohol dehydrogenase [NAD(P)+] | NAD + H+ + Fenchyl alcohol <-> NADH + (R)-(+)-Citronellal | cytosol | 1.1.1.71 | - | -
rxn36480_c: Aldehyde Dehydrogenase [Nad(P)+] | (R)-(+)-Citronellal + H2O + NAD <-> NADH + Decanoate | cytosol | 1.2.1.5 | - | -
rxn18910_c: Sodium Pump | 2 K+ [extracellular] + H2O [extracellular] + ATP [cytosol] + 3 Na+ [extracellular] <-> ADP [cytosol] + Phosphate [cytosol] + H+ [cytosol] + 2 K+ [cytosol] + 3 Na+ [cytosol] | several | 3.6.3.9, 7.2.2.l | - | -
rxn10281_c: myristoyl-UDP-glucosyltransferase (monoglucosyl) | UDP-glucose + 1,2-Diacyl-sn-glycerol ditetradecanoyl <-> UDP + Monoglucosyl-1,2 dimyristoylglycerol | cytosol | - | - | -
rxn10272_c: myristoyl-UDP-glucosyltransferase (diglucosyl) | Monoglucosyl-1,2 dimyristoylglycerol + UDP-glucose <-> Diglucosyl-1,2 dimyristoylglycerol + UDP | cytosol | - | - | -
rxn38868_c: Deoxycytidine kinase | ATP + Deoxycytidine -> H+ + dCMP + dGDP | cytosol | 2.7.1.74 | - | -
rxn14184_c: nitrite oxidase | O2 + 2 Nitrite -> 2 H+ + 2 Nitrate | cytosol | - | - | -
rxn41598_c | 40 H2O + 40 ATP + N2 + 12 Reduced-ferredoxins <-> 40 ADP + 40 Phosphate + 2 NH3 + 26 H+ + 3 H2 + 12 Oxidized-ferredoxins | cytosol | 1.18.6.2 | - | -
rxn28181_c: RXN-11281 | neryl cation <-> alpha-terpinyl cation + H2 | cytosol | - | - | -
rxn12776_c: Phenylacetyl-CoA oxygenase/reductase | O2 + Phenylacetyl-CoA + H2 <-> 1,2-Dihydroxy-1,2-dihydrophenylacetyl-CoA | cytosol | - | - | -
rxn12772_c: 1,2-Dihydroxy-1,2-dihydrophenylacetyl-CoA Hydratase/Isomerase/Ketothiolase complex | 1,2-Dihydroxy-1,2-dihydrophenylacetyl-CoA + 2 H2O + CoA <-> Acetyl-CoA + H+ + (3S)-3-Hydroxyadipyl-CoA + H2 | cytosol | - | - | -
rxn34705_c: Acetyl-Coa Carboxylase (Biotin-Dependent) | Acetyl-CoA + Carboxybiotin-carboxyl-carrier protein <-> Malonyl-CoA + Holo-[carboxylase] | cytosol | 6.4.1.2 | cdf:CD630_19370 or cdf:CD630_19360 | -
rxn09420_c: fatty acid synthase (n-C8:0), lumped reaction | 6 NADPH + Acetyl-CoA + 8 H+ + 3 Malonyl-CoA -> 2 H2O + 6 NADP + 4 CoA + 3 CO2 + octanoate | cytosol | - | - | -
rxn09443_c: fatty acid synthase (n-C10:0) | 2 NADPH + 3 H+ + Malonyl-CoA + octanoate -> H2O + 2 NADP + CoA + CO2 + Decanoate | cytosol | - | - | -
rxn10029_c: B-Ketoacyl Synthetase (Octadecanoate) | 16 NADPH + Acetyl-CoA + 23 H+ + 8 Malonyl-CoA -> 7 H2O + 16 NADP + 9 CoA + 8 CO2 + ocdca | cytosol | - | - | -
rxn10030_c: b-ketoacyl synthetase (n-C18:1) | 15 NADPH + Acetyl-CoA + 22 H+ + 8 Malonyl-CoA <-> 7 H2O + 15 NADP + 9 CoA + 8 CO2 + octadecenoate | cytosol | - | - | -
rxn10643_c: Fatty acid oxidation (octadecenoate) | octadecenoate + 8 H2O + ATP + 8 NAD + 9 CoA + 7 FAD <-> 8 NADH + PPi + AMP + 9 Acetyl-CoA + 9 H+ + 7 FADH2 | cytosol | - | - | -
rxn30666_c: FA_Synth | H2O + 7 ATP + 14 NADPH + 8 Acetyl-CoA + 6 H+ -> 14 NADP + 7 ADP + 7 Phosphate + 8 CoA + Palmitate | cytosol | - | - | -
cofactor_rxn: Cofactor Pool | 0.005 Mn2+ + 0.005 Na+ + 0.005 K+ + 0.005 BIOT + 0.005 PAN + 0.005 Pyridoxol + 0.005 Folate + 0.005 Nicotinamide + 0.005 ABEE + 0.005 Riboflavin + 0.005 Thiamin + 0.005 Co2+ + 0.005 Mg + 0.005 Ca2+ + 0.005 Fe2+ + 0.005 Cl- + 0.005 Acetyl-CoA + 0.0005 CoA + 0.0005 FAD + 0.005 NAD + 0.005 NADH + 0.005 NADP + 0.005 NADPH + 0.005 ATP + 0.005 ADP + 0.5 Phosphate + 0.005 PPi + 0.005 GTP + 0.005 GDP -> Cofactor Pool | cytosol | - | - | -
rxn05744_c: b-ketoacyl synthetase (n-C14:0) | 12 NADPH + Acetyl-CoA + 17 H+ + 6 Malonyl-CoA -> 5 H2O + 12 NADP + 7 CoA + 6 CO2 + Myristic acid | cytosol | - | - | -
rxn34708_c: biotin carboxylase | ATP + H2CO3 + Holo-[carboxylase] <-> Carboxybiotin-carboxyl-carrier protein + ADP + Phosphate + H+ | cytosol | 6.3.4.14 | cdf:CD630_19380 | -
rxn28184_c: RXN-11289 | Isopentenyldiphosphate + DMAPP + H2 <-> PPi + 4 H+ + neryl diphosphate | cytosol | - | - | -
rxn28180_c: RXN-11280 | neryl diphosphate + 3 H+ <-> neryl cation + PPi | cytosol | - | - | -
rxn28183_c: RXN-11287 | alpha-terpinyl cation <-> (-)-beta-Phellandrene + H+ | cytosol | - | - | -
rxn08231_c: cardiolipin synthase (periplasmic, n-C18:0) | 2 Phosphatidylglycerol dioctadecanoyl <-> cardiolipin tetraoctadecanoyl + Glycerol | cytosol | - | - | -
rxn08224_c: cardiolipin hydrolase (periplasm, n-C18:0) | cardiolipin tetraoctadecanoyl + H2O <-> 1,2-dioctadecanoyl-sn-glycerol 3-phosphate + Phosphatidylglycerol dioctadecanoyl | cytosol | - | - | -